Exchange and demand reactions in Synechococcus elongatus PCC 7942 = FACHB-805
Subsystem of iMS837_ALA_acetate (SBGlab/GEM-Synechococcus-elongatus-PCC-7942-iMS837), a genome-scale metabolic model of Synechococcus elongatus PCC 7942 = FACHB-805. It holds 39 reactions.

Boundary reactions, extracellular space, both ways: H2O; Oxygen; CO2; Cobalt ion; Sulfate; ammonium ion; HCO3-; Magnesium; Potassium; Nitrate; Fe3+; Sodium; H+; Orthophosphate; photon (400nm-420nm); photon (420nm-440nm); photon (440nm-460nm); photon (460nm-480nm); photon (480nm-500nm); photon (500nm-520nm); photon (520nm-540nm); photon (540nm-560nm); photon (560nm-580nm); photon (580nm-600nm); photon (600nm-620nm); photon (620nm-640nm); photon (640nm-660nm); photon (660nm-680nm); photon (680nm-700nm); acetate.
Boundary reactions, extracellular space, leaves the system: Methanol; α-lineloyl (n-C18:3); Oleoyl; D-glucose.
Boundary reactions, cytosol, leaves the system: Fumarate; 2-Oxoglutarate; L-Leucine; α-lineloyl (n-C18:3); Oleoyl.